Model Exported from COBRA Toolbox (emilpaulitz/PCM): lipid remodeling, cold stress (part 1 of 4)
Organism: Arabidopsis thaliana
416 reactions and 4 genes.

- 2 H2O, water [chloroplast] + [GL0501] MGDG(16:1(7Z)/16:1(7Z)) [chloroplastMembrane] + 2.10049 prot_Q9MA46 [chloroplast] => 2 H+, proton [chloroplast] + 2 [FA0101] FA 16:1(7Z) [chloroplastMembrane] + 3-beta-D-Galactosyl-sn-glycerol [chloroplast]. galactolipase (EC 3.1.1.26), encoded by DGL [At1g05800].
- 2 H2O, water [chloroplast] + [GL0501] MGDG(18:3(9Z,12Z,15Z)/16:2(7Z,10Z)), prokaryotic [chloroplastMembrane] + 2.10049 prot_Q9MA46 [chloroplast] => 2 H+, proton [chloroplast] + [FA0101] FA 16:2(7Z,10Z) [chloroplastMembrane] + [FA0101] FA 18:3(9Z,12Z,15Z) [chloroplastMembrane] + 3-beta-D-Galactosyl-sn-glycerol [chloroplast]. galactolipase (EC 3.1.1.26), encoded by DGL [At1g05800].
- 2 H2O, water [chloroplast] + [GL0501] MGDG(18:3(9Z,12Z,15Z)/16:3(7Z,10Z,13Z)), prokaryotic [chloroplastMembrane] + 2.10049 prot_Q9MA46 [chloroplast] => 2 H+, proton [chloroplast] + [FA0101] FA 16:3(7Z,10Z,13Z) [chloroplastMembrane] + [FA0101] FA 18:3(9Z,12Z,15Z) [chloroplastMembrane] + 3-beta-D-Galactosyl-sn-glycerol [chloroplast]. galactolipase (EC 3.1.1.26), encoded by DGL [At1g05800].
- 2 H2O, water [chloroplast] + [GL0501] MGDG(18:2(9Z,12Z)/18:2(9Z,12Z)) [chloroplastMembrane] + 2.10049 prot_Q9MA46 [chloroplast] => 2 H+, proton [chloroplast] + 2 [FA0101] FA 18:2(9Z,12Z) [chloroplastMembrane] + 3-beta-D-Galactosyl-sn-glycerol [chloroplast]. galactolipase (EC 3.1.1.26), encoded by DGL [At1g05800].
- 2 H2O, water [chloroplast] + [GL0501] MGDG(18:2(9Z,12Z)_18:3(9Z,12Z,15Z)) [chloroplastMembrane] + 2.10049 prot_Q9MA46 [chloroplast] => 2 H+, proton [chloroplast] + [FA0101] FA 18:2(9Z,12Z) [chloroplastMembrane] + [FA0101] FA 18:3(9Z,12Z,15Z) [chloroplastMembrane] + 3-beta-D-Galactosyl-sn-glycerol [chloroplast]. galactolipase (EC 3.1.1.26), encoded by DGL [At1g05800].
- 2 H2O, water [chloroplast] + [GL0501] MGDG(18:3(9Z,12Z,15Z)/18:3(9Z,12Z,15Z)) [chloroplastMembrane] + 2.10049 prot_Q9MA46 [chloroplast] => 2 H+, proton [chloroplast] + 2 [FA0101] FA 18:3(9Z,12Z,15Z) [chloroplastMembrane] + 3-beta-D-Galactosyl-sn-glycerol [chloroplast]. galactolipase (EC 3.1.1.26), encoded by DGL [At1g05800].
- 2 H2O, water [chloroplast] + [GL0501] MGDG(16:1(7Z)/16:2(7Z,10Z)) [chloroplastMembrane] + 2.10049 prot_Q9MA46 [chloroplast] => 2 H+, proton [chloroplast] + [FA0101] FA 16:1(7Z) [chloroplastMembrane] + [FA0101] FA 16:2(7Z,10Z) [chloroplastMembrane] + 3-beta-D-Galactosyl-sn-glycerol [chloroplast]. galactolipase (EC 3.1.1.26), encoded by DGL [At1g05800].
- 2 H2O, water [chloroplast] + [GL0501] MGDG(16:2(7Z,10Z)/16:2(7Z,10Z)) [chloroplastMembrane] + 2.10049 prot_Q9MA46 [chloroplast] => 2 H+, proton [chloroplast] + 2 [FA0101] FA 16:2(7Z,10Z) [chloroplastMembrane] + 3-beta-D-Galactosyl-sn-glycerol [chloroplast]. galactolipase (EC 3.1.1.26), encoded by DGL [At1g05800].
- 2 H2O, water [chloroplast] + [GL0501] MGDG(16:2(7Z,10Z)/16:3(7Z,10Z,13Z)) [chloroplastMembrane] + 2.10049 prot_Q9MA46 [chloroplast] => 2 H+, proton [chloroplast] + [FA0101] FA 16:2(7Z,10Z) [chloroplastMembrane] + [FA0101] FA 16:3(7Z,10Z,13Z) [chloroplastMembrane] + 3-beta-D-Galactosyl-sn-glycerol [chloroplast]. galactolipase (EC 3.1.1.26), encoded by DGL [At1g05800].
- 2 H2O, water [chloroplast] + [GL0501] MGDG(18:1(9Z)/16:1(7Z)), prokaryotic [chloroplastMembrane] + 2.10049 prot_Q9MA46 [chloroplast] => 2 H+, proton [chloroplast] + [FA0101] FA 16:1(7Z) [chloroplastMembrane] + [FA0101] FA 18:1(9Z) [chloroplast] + 3-beta-D-Galactosyl-sn-glycerol [chloroplast]. galactolipase (EC 3.1.1.26), encoded by DGL [At1g05800].
- 2 H2O, water [chloroplast] + [GL0501] MGDG(18:2(9Z,12Z)/16:1(7Z)), prokaryotic [chloroplastMembrane] + 2.10049 prot_Q9MA46 [chloroplast] => 2 H+, proton [chloroplast] + [FA0101] FA 16:1(7Z) [chloroplastMembrane] + [FA0101] FA 18:2(9Z,12Z) [chloroplastMembrane] + 3-beta-D-Galactosyl-sn-glycerol [chloroplast]. galactolipase (EC 3.1.1.26), encoded by DGL [At1g05800].
- 2 H2O, water [chloroplast] + [GL0501] MGDG(18:1(9Z)/16:2(7Z,10Z)), prokaryotic [chloroplastMembrane] + 2.10049 prot_Q9MA46 [chloroplast] => 2 H+, proton [chloroplast] + [FA0101] FA 16:2(7Z,10Z) [chloroplastMembrane] + [FA0101] FA 18:1(9Z) [chloroplast] + 3-beta-D-Galactosyl-sn-glycerol [chloroplast]. galactolipase (EC 3.1.1.26), encoded by DGL [At1g05800].
- 2 H2O, water [chloroplast] + [GL0501] MGDG(18:2(9Z,12Z)/16:2(7Z,10Z)), prokaryotic [chloroplastMembrane] + 2.10049 prot_Q9MA46 [chloroplast] => 2 H+, proton [chloroplast] + [FA0101] FA 16:2(7Z,10Z) [chloroplastMembrane] + [FA0101] FA 18:2(9Z,12Z) [chloroplastMembrane] + 3-beta-D-Galactosyl-sn-glycerol [chloroplast]. galactolipase (EC 3.1.1.26), encoded by DGL [At1g05800].
- 2 H2O, water [chloroplast] + [GL0501] MGDG(18:2(9Z,12Z)/16:3(7Z,10Z,13Z)), prokaryotic [chloroplastMembrane] + 2.10049 prot_Q9MA46 [chloroplast] => 2 H+, proton [chloroplast] + [FA0101] FA 16:3(7Z,10Z,13Z) [chloroplastMembrane] + [FA0101] FA 18:2(9Z,12Z) [chloroplastMembrane] + 3-beta-D-Galactosyl-sn-glycerol [chloroplast]. galactolipase (EC 3.1.1.26), encoded by DGL [At1g05800].
- [GL0501] MGDG(16:0/16:0) [chloroplastMembrane] + [GL0501] MGDG(18:2(9Z,12Z)_18:3(9Z,12Z,15Z)) [chloroplastMembrane] + 0.033898 prot_Q93Y07 [chloroplast] => [GL0201] DG(16:0/16:0) [chloroplastMembrane] + [GL0501] DGDG(18:2(9Z,12Z)_18:3(9Z,12Z,15Z)) [chloroplastMembrane]. galactolipid galactosyltransferase (EC 2.4.1.184), encoded by SFR2 [At3g06510].
- [FA0705] CoA 18:2(9Z,12Z) [Linoleoyl-CoA] [chloroplastMembrane] + [GL0201] DG(16:0/16:0) [chloroplastMembrane] + 0.548569 prot_Q9ZVN2 [chloroplast] => Coenzyme A [chloroplast] + [GL0301] TG(16:0/16:0/18:2(9Z,12Z)) [plastoglobuli]. phytyl ester synthase (EC 2.3.1.-), encoded by PES1 [At1g54570].
- [FA0705] CoA 18:2(9Z,12Z) [Linoleoyl-CoA] [chloroplastMembrane] + [GL0201] DG(16:0/16:0) [chloroplastMembrane] + 0.55141 prot_Q9LW26 [chloroplast] => Coenzyme A [chloroplast] + [GL0301] TG(16:0/16:0/18:2(9Z,12Z)) [plastoglobuli]. phytyl ester synthase (EC 2.3.1.-), encoded by PES2 [At3g26840].
- [FA0705] CoA 18:3(9Z,12Z,15Z) [Linolenoyl-CoA] [chloroplastMembrane] + [GL0201] DG(16:0/16:0) [chloroplastMembrane] + 0.548569 prot_Q9ZVN2 [chloroplast] => Coenzyme A [chloroplast] + [GL0301] TG(16:0_16:0_18:3(9Z,12Z,15Z)) [plastoglobuli]. phytyl ester synthase (EC 2.3.1.-), encoded by PES1 [At1g54570].
- [FA0705] CoA 18:3(9Z,12Z,15Z) [Linolenoyl-CoA] [chloroplastMembrane] + [GL0201] DG(16:0/16:0) [chloroplastMembrane] + 0.55141 prot_Q9LW26 [chloroplast] => Coenzyme A [chloroplast] + [GL0301] TG(16:0_16:0_18:3(9Z,12Z,15Z)) [plastoglobuli]. phytyl ester synthase (EC 2.3.1.-), encoded by PES2 [At3g26840].
- [FA0706] 16:0-acp [Hexadecanoyl-[acyl-carrier-protein]] [chloroplast] + [GL0201] DG(16:0/16:0) [chloroplastMembrane] + 0.548569 prot_Q9ZVN2 [chloroplast] => holo-[acyl-carrier-protein] [chloroplast] + [GL0301] TG(16:0/16:0/16:0) [plastoglobuli]. phytyl ester synthase (EC 2.3.1.-), encoded by PES1 [At1g54570].
- [FA0706] 16:0-acp [Hexadecanoyl-[acyl-carrier-protein]] [chloroplast] + [GL0201] DG(16:0/16:0) [chloroplastMembrane] + 0.55141 prot_Q9LW26 [chloroplast] => holo-[acyl-carrier-protein] [chloroplast] + [GL0301] TG(16:0/16:0/16:0) [plastoglobuli]. phytyl ester synthase (EC 2.3.1.-), encoded by PES2 [At3g26840].
- [FA0705] CoA 16:1(7Z) [cis-hexadec-7-enoyl-CoA] [chloroplastMembrane] + [GL0201] DG(16:0/16:0) [chloroplastMembrane] + 0.548569 prot_Q9ZVN2 [chloroplast] => Coenzyme A [chloroplast] + [GL0301] TG(16:0_16:0_16:1(7Z)) [plastoglobuli]. phytyl ester synthase (EC 2.3.1.-), encoded by PES1 [At1g54570].
- [FA0705] CoA 16:1(7Z) [cis-hexadec-7-enoyl-CoA] [chloroplastMembrane] + [GL0201] DG(16:0/16:0) [chloroplastMembrane] + 0.55141 prot_Q9LW26 [chloroplast] => Coenzyme A [chloroplast] + [GL0301] TG(16:0_16:0_16:1(7Z)) [plastoglobuli]. phytyl ester synthase (EC 2.3.1.-), encoded by PES2 [At3g26840].
- [FA0705] CoA 16:2(7Z,10Z) [(7Z,10Z)-Hexadecadienoyl-CoA] [chloroplastMembrane] + [GL0201] DG(16:0/16:0) [chloroplastMembrane] + 0.548569 prot_Q9ZVN2 [chloroplast] => Coenzyme A [chloroplast] + [GL0301] TG(16:0/16:0/16:2(7Z,10Z)) [plastoglobuli]. phytyl ester synthase (EC 2.3.1.-), encoded by PES1 [At1g54570].
- [FA0705] CoA 16:2(7Z,10Z) [(7Z,10Z)-Hexadecadienoyl-CoA] [chloroplastMembrane] + [GL0201] DG(16:0/16:0) [chloroplastMembrane] + 0.55141 prot_Q9LW26 [chloroplast] => Coenzyme A [chloroplast] + [GL0301] TG(16:0/16:0/16:2(7Z,10Z)) [plastoglobuli]. phytyl ester synthase (EC 2.3.1.-), encoded by PES2 [At3g26840].
- [FA0705] CoA 16:3(7Z,10Z,13Z) [(7Z,10Z,13Z)-Hexadecatrienoyl-CoA] [chloroplastMembrane] + [GL0201] DG(16:0/16:0) [chloroplastMembrane] + 0.548569 prot_Q9ZVN2 [chloroplast] => Coenzyme A [chloroplast] + [GL0301] TG(16:0/16:0/16:3(7Z,10Z,13Z)) [plastoglobuli]. phytyl ester synthase (EC 2.3.1.-), encoded by PES1 [At1g54570].
- [FA0705] CoA 16:3(7Z,10Z,13Z) [(7Z,10Z,13Z)-Hexadecatrienoyl-CoA] [chloroplastMembrane] + [GL0201] DG(16:0/16:0) [chloroplastMembrane] + 0.55141 prot_Q9LW26 [chloroplast] => Coenzyme A [chloroplast] + [GL0301] TG(16:0/16:0/16:3(7Z,10Z,13Z)) [plastoglobuli]. phytyl ester synthase (EC 2.3.1.-), encoded by PES2 [At3g26840].
- [FA0706] 18:0-acp [Stearoyl-(acyl-carrier-protein)] [chloroplast] + [GL0201] DG(16:0/16:0) [chloroplastMembrane] + 0.548569 prot_Q9ZVN2 [chloroplast] => holo-[acyl-carrier-protein] [chloroplast] + [GL0301] TG(16:0/16:0/18:0) [plastoglobuli]. phytyl ester synthase (EC 2.3.1.-), encoded by PES1 [At1g54570].
- [FA0706] 18:0-acp [Stearoyl-(acyl-carrier-protein)] [chloroplast] + [GL0201] DG(16:0/16:0) [chloroplastMembrane] + 0.55141 prot_Q9LW26 [chloroplast] => holo-[acyl-carrier-protein] [chloroplast] + [GL0301] TG(16:0/16:0/18:0) [plastoglobuli]. phytyl ester synthase (EC 2.3.1.-), encoded by PES2 [At3g26840].
- [FA0706] 18:1(9Z)-acp [Oleoyl-(acyl-carrier-protein)] [chloroplast] + [GL0201] DG(16:0/16:0) [chloroplastMembrane] + 0.548569 prot_Q9ZVN2 [chloroplast] => holo-[acyl-carrier-protein] [chloroplast] + [GL0301] TG(16:0_16:0_18:1(9Z)) [plastoglobuli]. phytyl ester synthase (EC 2.3.1.-), encoded by PES1 [At1g54570].
- [FA0706] 18:1(9Z)-acp [Oleoyl-(acyl-carrier-protein)] [chloroplast] + [GL0201] DG(16:0/16:0) [chloroplastMembrane] + 0.55141 prot_Q9LW26 [chloroplast] => holo-[acyl-carrier-protein] [chloroplast] + [GL0301] TG(16:0_16:0_18:1(9Z)) [plastoglobuli]. phytyl ester synthase (EC 2.3.1.-), encoded by PES2 [At3g26840].
- [GL0501] MGDG(16:1(7Z)/16:1(7Z)) [chloroplastMembrane] + [GL0501] MGDG(18:3(9Z,12Z,15Z)/18:3(9Z,12Z,15Z)) [chloroplastMembrane] + 0.033898 prot_Q93Y07 [chloroplast] => [GL0201] DG(16:1(7Z)/16:1(7Z)) [chloroplastMembrane] + [GL0501] DGDG(18:3(9Z,12Z,15Z)/18:3(9Z,12Z,15Z)) [chloroplastMembrane]. galactolipid galactosyltransferase (EC 2.4.1.184), encoded by SFR2 [At3g06510].
- [FA0705] CoA 18:2(9Z,12Z) [Linoleoyl-CoA] [chloroplastMembrane] + [GL0201] DG(16:1(7Z)/16:1(7Z)) [chloroplastMembrane] + 0.548569 prot_Q9ZVN2 [chloroplast] => Coenzyme A [chloroplast] + [GL0301] TG(16:1(7Z)_16:1(7Z)_18:2(9Z,12Z)) [plastoglobuli]. phytyl ester synthase (EC 2.3.1.-), encoded by PES1 [At1g54570].
- [FA0705] CoA 18:2(9Z,12Z) [Linoleoyl-CoA] [chloroplastMembrane] + [GL0201] DG(16:1(7Z)/16:1(7Z)) [chloroplastMembrane] + 0.55141 prot_Q9LW26 [chloroplast] => Coenzyme A [chloroplast] + [GL0301] TG(16:1(7Z)_16:1(7Z)_18:2(9Z,12Z)) [plastoglobuli]. phytyl ester synthase (EC 2.3.1.-), encoded by PES2 [At3g26840].
- [FA0705] CoA 18:3(9Z,12Z,15Z) [Linolenoyl-CoA] [chloroplastMembrane] + [GL0201] DG(16:1(7Z)/16:1(7Z)) [chloroplastMembrane] + 0.548569 prot_Q9ZVN2 [chloroplast] => Coenzyme A [chloroplast] + [GL0301] TG(16:1(7Z)/16:1(7Z)/18:3(9Z,12Z,15Z)) [plastoglobuli]. phytyl ester synthase (EC 2.3.1.-), encoded by PES1 [At1g54570].
- [FA0705] CoA 18:3(9Z,12Z,15Z) [Linolenoyl-CoA] [chloroplastMembrane] + [GL0201] DG(16:1(7Z)/16:1(7Z)) [chloroplastMembrane] + 0.55141 prot_Q9LW26 [chloroplast] => Coenzyme A [chloroplast] + [GL0301] TG(16:1(7Z)/16:1(7Z)/18:3(9Z,12Z,15Z)) [plastoglobuli]. phytyl ester synthase (EC 2.3.1.-), encoded by PES2 [At3g26840].
- [FA0705] CoA 16:1(7Z) [cis-hexadec-7-enoyl-CoA] [chloroplastMembrane] + [GL0201] DG(16:1(7Z)/16:1(7Z)) [chloroplastMembrane] + 0.548569 prot_Q9ZVN2 [chloroplast] => Coenzyme A [chloroplast] + [GL0301] TG(16:1(7Z)/16:1(7Z)/16:1(7Z)) [plastoglobuli]. phytyl ester synthase (EC 2.3.1.-), encoded by PES1 [At1g54570].
- [FA0705] CoA 16:1(7Z) [cis-hexadec-7-enoyl-CoA] [chloroplastMembrane] + [GL0201] DG(16:1(7Z)/16:1(7Z)) [chloroplastMembrane] + 0.55141 prot_Q9LW26 [chloroplast] => Coenzyme A [chloroplast] + [GL0301] TG(16:1(7Z)/16:1(7Z)/16:1(7Z)) [plastoglobuli]. phytyl ester synthase (EC 2.3.1.-), encoded by PES2 [At3g26840].
- [FA0706] 16:0-acp [Hexadecanoyl-[acyl-carrier-protein]] [chloroplast] + [GL0201] DG(16:1(7Z)/16:1(7Z)) [chloroplastMembrane] + 0.548569 prot_Q9ZVN2 [chloroplast] => holo-[acyl-carrier-protein] [chloroplast] + [GL0301] TG(16:0_16:1(7Z)_16:1(7Z)) [plastoglobuli]. phytyl ester synthase (EC 2.3.1.-), encoded by PES1 [At1g54570].
- [FA0706] 16:0-acp [Hexadecanoyl-[acyl-carrier-protein]] [chloroplast] + [GL0201] DG(16:1(7Z)/16:1(7Z)) [chloroplastMembrane] + 0.55141 prot_Q9LW26 [chloroplast] => holo-[acyl-carrier-protein] [chloroplast] + [GL0301] TG(16:0_16:1(7Z)_16:1(7Z)) [plastoglobuli]. phytyl ester synthase (EC 2.3.1.-), encoded by PES2 [At3g26840].
- [FA0705] CoA 16:2(7Z,10Z) [(7Z,10Z)-Hexadecadienoyl-CoA] [chloroplastMembrane] + [GL0201] DG(16:1(7Z)/16:1(7Z)) [chloroplastMembrane] + 0.548569 prot_Q9ZVN2 [chloroplast] => Coenzyme A [chloroplast] + [GL0301] TG(16:1(7Z)_16:1(7Z)_16:2(7Z,10Z)) [plastoglobuli]. phytyl ester synthase (EC 2.3.1.-), encoded by PES1 [At1g54570].
- [FA0705] CoA 16:2(7Z,10Z) [(7Z,10Z)-Hexadecadienoyl-CoA] [chloroplastMembrane] + [GL0201] DG(16:1(7Z)/16:1(7Z)) [chloroplastMembrane] + 0.55141 prot_Q9LW26 [chloroplast] => Coenzyme A [chloroplast] + [GL0301] TG(16:1(7Z)_16:1(7Z)_16:2(7Z,10Z)) [plastoglobuli]. phytyl ester synthase (EC 2.3.1.-), encoded by PES2 [At3g26840].
- [FA0705] CoA 16:3(7Z,10Z,13Z) [(7Z,10Z,13Z)-Hexadecatrienoyl-CoA] [chloroplastMembrane] + [GL0201] DG(16:1(7Z)/16:1(7Z)) [chloroplastMembrane] + 0.548569 prot_Q9ZVN2 [chloroplast] => Coenzyme A [chloroplast] + [GL0301] TG(16:1(7Z)/16:1(7Z)/16:3(7Z,10Z,13Z)) [plastoglobuli]. phytyl ester synthase (EC 2.3.1.-), encoded by PES1 [At1g54570].
- [FA0705] CoA 16:3(7Z,10Z,13Z) [(7Z,10Z,13Z)-Hexadecatrienoyl-CoA] [chloroplastMembrane] + [GL0201] DG(16:1(7Z)/16:1(7Z)) [chloroplastMembrane] + 0.55141 prot_Q9LW26 [chloroplast] => Coenzyme A [chloroplast] + [GL0301] TG(16:1(7Z)/16:1(7Z)/16:3(7Z,10Z,13Z)) [plastoglobuli]. phytyl ester synthase (EC 2.3.1.-), encoded by PES2 [At3g26840].
- [FA0706] 18:0-acp [Stearoyl-(acyl-carrier-protein)] [chloroplast] + [GL0201] DG(16:1(7Z)/16:1(7Z)) [chloroplastMembrane] + 0.548569 prot_Q9ZVN2 [chloroplast] => holo-[acyl-carrier-protein] [chloroplast] + [GL0301] TG(16:1(7Z)/16:1(7Z)/18:0) [plastoglobuli]. phytyl ester synthase (EC 2.3.1.-), encoded by PES1 [At1g54570].
- [FA0706] 18:0-acp [Stearoyl-(acyl-carrier-protein)] [chloroplast] + [GL0201] DG(16:1(7Z)/16:1(7Z)) [chloroplastMembrane] + 0.55141 prot_Q9LW26 [chloroplast] => holo-[acyl-carrier-protein] [chloroplast] + [GL0301] TG(16:1(7Z)/16:1(7Z)/18:0) [plastoglobuli]. phytyl ester synthase (EC 2.3.1.-), encoded by PES2 [At3g26840].
- [FA0706] 18:1(9Z)-acp [Oleoyl-(acyl-carrier-protein)] [chloroplast] + [GL0201] DG(16:1(7Z)/16:1(7Z)) [chloroplastMembrane] + 0.548569 prot_Q9ZVN2 [chloroplast] => holo-[acyl-carrier-protein] [chloroplast] + [GL0301] TG(16:1(7Z)_16:1(7Z)_18:1(9Z)) [plastoglobuli]. phytyl ester synthase (EC 2.3.1.-), encoded by PES1 [At1g54570].
- [FA0706] 18:1(9Z)-acp [Oleoyl-(acyl-carrier-protein)] [chloroplast] + [GL0201] DG(16:1(7Z)/16:1(7Z)) [chloroplastMembrane] + 0.55141 prot_Q9LW26 [chloroplast] => holo-[acyl-carrier-protein] [chloroplast] + [GL0301] TG(16:1(7Z)_16:1(7Z)_18:1(9Z)) [plastoglobuli]. phytyl ester synthase (EC 2.3.1.-), encoded by PES2 [At3g26840].
- [GL0501] MGDG(16:1(7Z)/16:1(7Z)) [chloroplastMembrane] + [GL0501] MGDG(18:3(9Z,12Z,15Z)/16:2(7Z,10Z)), prokaryotic [chloroplastMembrane] + 0.033898 prot_Q93Y07 [chloroplast] => [GL0201] DG(16:1(7Z)/16:1(7Z)) [chloroplastMembrane] + [GL0501] DGDG(18:3(9Z,12Z,15Z)/16:2(7Z,10Z)), prokaryotic [chloroplastMembrane]. galactolipid galactosyltransferase (EC 2.4.1.184), encoded by SFR2 [At3g06510].
- [GL0501] MGDG(16:1(7Z)/16:1(7Z)) [chloroplastMembrane] + [GL0501] MGDG(18:3(9Z,12Z,15Z)/16:3(7Z,10Z,13Z)), prokaryotic [chloroplastMembrane] + 0.033898 prot_Q93Y07 [chloroplast] => [GL0201] DG(16:1(7Z)/16:1(7Z)) [chloroplastMembrane] + [GL0501] DGDG(18:3(9Z,12Z,15Z)/16:3(7Z,10Z,13Z)), prokaryotic [chloroplastMembrane]. galactolipid galactosyltransferase (EC 2.4.1.184), encoded by SFR2 [At3g06510].
- [GL0501] MGDG(16:1(7Z)/16:1(7Z)) [chloroplastMembrane] + [GL0501] MGDG(18:2(9Z,12Z)_18:3(9Z,12Z,15Z)) [chloroplastMembrane] + 0.033898 prot_Q93Y07 [chloroplast] => [GL0201] DG(18:2(9Z,12Z)_18:3(9Z,12Z,15Z)) [chloroplastMembrane] + [GL0501] DGDG(16:1(7Z)/16:1(7Z)) [chloroplastMembrane]. galactolipid galactosyltransferase (EC 2.4.1.184), encoded by SFR2 [At3g06510].
- [FA0706] 18:1(9Z)-acp [Oleoyl-(acyl-carrier-protein)] [chloroplast] + [GL0201] DG(18:2(9Z,12Z)_18:3(9Z,12Z,15Z)) [chloroplastMembrane] + 0.548569 prot_Q9ZVN2 [chloroplast] => holo-[acyl-carrier-protein] [chloroplast] + [GL0301] TG(18:1(9Z)_18:2(9Z,12Z)_18:3(9Z,12Z,15Z)) [plastoglobuli]. phytyl ester synthase (EC 2.3.1.-), encoded by PES1 [At1g54570].
- [FA0706] 18:1(9Z)-acp [Oleoyl-(acyl-carrier-protein)] [chloroplast] + [GL0201] DG(18:2(9Z,12Z)_18:3(9Z,12Z,15Z)) [chloroplastMembrane] + 0.55141 prot_Q9LW26 [chloroplast] => holo-[acyl-carrier-protein] [chloroplast] + [GL0301] TG(18:1(9Z)_18:2(9Z,12Z)_18:3(9Z,12Z,15Z)) [plastoglobuli]. phytyl ester synthase (EC 2.3.1.-), encoded by PES2 [At3g26840].
- [FA0705] CoA 18:2(9Z,12Z) [Linoleoyl-CoA] [chloroplastMembrane] + [GL0201] DG(18:2(9Z,12Z)_18:3(9Z,12Z,15Z)) [chloroplastMembrane] + 0.548569 prot_Q9ZVN2 [chloroplast] => Coenzyme A [chloroplast] + [GL0301] TG(18:2(9Z,12Z)_18:2(9Z,12Z)_18:3(9Z,12Z,15Z)) [plastoglobuli]. phytyl ester synthase (EC 2.3.1.-), encoded by PES1 [At1g54570].
- [FA0705] CoA 18:2(9Z,12Z) [Linoleoyl-CoA] [chloroplastMembrane] + [GL0201] DG(18:2(9Z,12Z)_18:3(9Z,12Z,15Z)) [chloroplastMembrane] + 0.55141 prot_Q9LW26 [chloroplast] => Coenzyme A [chloroplast] + [GL0301] TG(18:2(9Z,12Z)_18:2(9Z,12Z)_18:3(9Z,12Z,15Z)) [plastoglobuli]. phytyl ester synthase (EC 2.3.1.-), encoded by PES2 [At3g26840].
- [FA0705] CoA 18:3(9Z,12Z,15Z) [Linolenoyl-CoA] [chloroplastMembrane] + [GL0201] DG(18:2(9Z,12Z)_18:3(9Z,12Z,15Z)) [chloroplastMembrane] + 0.548569 prot_Q9ZVN2 [chloroplast] => Coenzyme A [chloroplast] + [GL0301] TG(18:2(9Z,12Z)_18:3(9Z,12Z,15Z)_18:3(9Z,12Z,15Z)) [plastoglobuli]. phytyl ester synthase (EC 2.3.1.-), encoded by PES1 [At1g54570].
- [FA0705] CoA 18:3(9Z,12Z,15Z) [Linolenoyl-CoA] [chloroplastMembrane] + [GL0201] DG(18:2(9Z,12Z)_18:3(9Z,12Z,15Z)) [chloroplastMembrane] + 0.55141 prot_Q9LW26 [chloroplast] => Coenzyme A [chloroplast] + [GL0301] TG(18:2(9Z,12Z)_18:3(9Z,12Z,15Z)_18:3(9Z,12Z,15Z)) [plastoglobuli]. phytyl ester synthase (EC 2.3.1.-), encoded by PES2 [At3g26840].
- [FA0706] 16:0-acp [Hexadecanoyl-[acyl-carrier-protein]] [chloroplast] + [GL0201] DG(18:2(9Z,12Z)_18:3(9Z,12Z,15Z)) [chloroplastMembrane] + 0.548569 prot_Q9ZVN2 [chloroplast] => holo-[acyl-carrier-protein] [chloroplast] + [GL0301] TG(16:0_18:2(9Z,12Z)_18:3(9Z,12Z,15Z)) [plastoglobuli]. phytyl ester synthase (EC 2.3.1.-), encoded by PES1 [At1g54570].
- [FA0706] 16:0-acp [Hexadecanoyl-[acyl-carrier-protein]] [chloroplast] + [GL0201] DG(18:2(9Z,12Z)_18:3(9Z,12Z,15Z)) [chloroplastMembrane] + 0.55141 prot_Q9LW26 [chloroplast] => holo-[acyl-carrier-protein] [chloroplast] + [GL0301] TG(16:0_18:2(9Z,12Z)_18:3(9Z,12Z,15Z)) [plastoglobuli]. phytyl ester synthase (EC 2.3.1.-), encoded by PES2 [At3g26840].
- [FA0705] CoA 16:1(7Z) [cis-hexadec-7-enoyl-CoA] [chloroplastMembrane] + [GL0201] DG(18:2(9Z,12Z)_18:3(9Z,12Z,15Z)) [chloroplastMembrane] + 0.548569 prot_Q9ZVN2 [chloroplast] => Coenzyme A [chloroplast] + [GL0301] TG(16:1(7Z)_18:2(9Z,12Z)_18:3(9Z,12Z,15Z)) [plastoglobuli]. phytyl ester synthase (EC 2.3.1.-), encoded by PES1 [At1g54570].
- [FA0705] CoA 16:1(7Z) [cis-hexadec-7-enoyl-CoA] [chloroplastMembrane] + [GL0201] DG(18:2(9Z,12Z)_18:3(9Z,12Z,15Z)) [chloroplastMembrane] + 0.55141 prot_Q9LW26 [chloroplast] => Coenzyme A [chloroplast] + [GL0301] TG(16:1(7Z)_18:2(9Z,12Z)_18:3(9Z,12Z,15Z)) [plastoglobuli]. phytyl ester synthase (EC 2.3.1.-), encoded by PES2 [At3g26840].
- [FA0705] CoA 16:2(7Z,10Z) [(7Z,10Z)-Hexadecadienoyl-CoA] [chloroplastMembrane] + [GL0201] DG(18:2(9Z,12Z)_18:3(9Z,12Z,15Z)) [chloroplastMembrane] + 0.548569 prot_Q9ZVN2 [chloroplast] => Coenzyme A [chloroplast] + [GL0301] TG(16:2(7Z,10Z)_18:2(9Z,12Z)_18:3(9Z,12Z,15Z)) [plastoglobuli]. phytyl ester synthase (EC 2.3.1.-), encoded by PES1 [At1g54570].
- [FA0705] CoA 16:2(7Z,10Z) [(7Z,10Z)-Hexadecadienoyl-CoA] [chloroplastMembrane] + [GL0201] DG(18:2(9Z,12Z)_18:3(9Z,12Z,15Z)) [chloroplastMembrane] + 0.55141 prot_Q9LW26 [chloroplast] => Coenzyme A [chloroplast] + [GL0301] TG(16:2(7Z,10Z)_18:2(9Z,12Z)_18:3(9Z,12Z,15Z)) [plastoglobuli]. phytyl ester synthase (EC 2.3.1.-), encoded by PES2 [At3g26840].
- [FA0705] CoA 16:3(7Z,10Z,13Z) [(7Z,10Z,13Z)-Hexadecatrienoyl-CoA] [chloroplastMembrane] + [GL0201] DG(18:2(9Z,12Z)_18:3(9Z,12Z,15Z)) [chloroplastMembrane] + 0.548569 prot_Q9ZVN2 [chloroplast] => Coenzyme A [chloroplast] + [GL0301] TG(16:3(7Z,10Z,13Z)_18:2(9Z,12Z)_18:3(9Z,12Z,15Z)) [plastoglobuli]. phytyl ester synthase (EC 2.3.1.-), encoded by PES1 [At1g54570].
- [FA0705] CoA 16:3(7Z,10Z,13Z) [(7Z,10Z,13Z)-Hexadecatrienoyl-CoA] [chloroplastMembrane] + [GL0201] DG(18:2(9Z,12Z)_18:3(9Z,12Z,15Z)) [chloroplastMembrane] + 0.55141 prot_Q9LW26 [chloroplast] => Coenzyme A [chloroplast] + [GL0301] TG(16:3(7Z,10Z,13Z)_18:2(9Z,12Z)_18:3(9Z,12Z,15Z)) [plastoglobuli]. phytyl ester synthase (EC 2.3.1.-), encoded by PES2 [At3g26840].
- [FA0706] 18:0-acp [Stearoyl-(acyl-carrier-protein)] [chloroplast] + [GL0201] DG(18:2(9Z,12Z)_18:3(9Z,12Z,15Z)) [chloroplastMembrane] + 0.548569 prot_Q9ZVN2 [chloroplast] => holo-[acyl-carrier-protein] [chloroplast] + [GL0301] TG(18:2(9Z,12Z)/18:3(9Z,12Z,15Z)/18:0) [plastoglobuli]. phytyl ester synthase (EC 2.3.1.-), encoded by PES1 [At1g54570].
- [FA0706] 18:0-acp [Stearoyl-(acyl-carrier-protein)] [chloroplast] + [GL0201] DG(18:2(9Z,12Z)_18:3(9Z,12Z,15Z)) [chloroplastMembrane] + 0.55141 prot_Q9LW26 [chloroplast] => holo-[acyl-carrier-protein] [chloroplast] + [GL0301] TG(18:2(9Z,12Z)/18:3(9Z,12Z,15Z)/18:0) [plastoglobuli]. phytyl ester synthase (EC 2.3.1.-), encoded by PES2 [At3g26840].
- [GL0501] MGDG(16:1(7Z)/16:1(7Z)) [chloroplastMembrane] + [GL0501] MGDG(18:3(9Z,12Z,15Z)/18:3(9Z,12Z,15Z)) [chloroplastMembrane] + 0.033898 prot_Q93Y07 [chloroplast] => [GL0201] DG(18:3(9Z,12Z,15Z)/18:3(9Z,12Z,15Z)) [chloroplastMembrane] + [GL0501] DGDG(16:1(7Z)/16:1(7Z)) [chloroplastMembrane]. galactolipid galactosyltransferase (EC 2.4.1.184), encoded by SFR2 [At3g06510].
- [FA0706] 18:1(9Z)-acp [Oleoyl-(acyl-carrier-protein)] [chloroplast] + [GL0201] DG(18:3(9Z,12Z,15Z)/18:3(9Z,12Z,15Z)) [chloroplastMembrane] + 0.548569 prot_Q9ZVN2 [chloroplast] => holo-[acyl-carrier-protein] [chloroplast] + [GL0301] TG(18:3(9Z,12Z,15Z)/18:3(9Z,12Z,15Z)/18:1(9Z)) [plastoglobuli]. phytyl ester synthase (EC 2.3.1.-), encoded by PES1 [At1g54570].
- [FA0706] 18:1(9Z)-acp [Oleoyl-(acyl-carrier-protein)] [chloroplast] + [GL0201] DG(18:3(9Z,12Z,15Z)/18:3(9Z,12Z,15Z)) [chloroplastMembrane] + 0.55141 prot_Q9LW26 [chloroplast] => holo-[acyl-carrier-protein] [chloroplast] + [GL0301] TG(18:3(9Z,12Z,15Z)/18:3(9Z,12Z,15Z)/18:1(9Z)) [plastoglobuli]. phytyl ester synthase (EC 2.3.1.-), encoded by PES2 [At3g26840].
- [FA0705] CoA 18:2(9Z,12Z) [Linoleoyl-CoA] [chloroplastMembrane] + [GL0201] DG(18:3(9Z,12Z,15Z)/18:3(9Z,12Z,15Z)) [chloroplastMembrane] + 0.548569 prot_Q9ZVN2 [chloroplast] => Coenzyme A [chloroplast] + [GL0301] TG(18:2(9Z,12Z)_18:3(9Z,12Z,15Z)_18:3(9Z,12Z,15Z)) [plastoglobuli]. phytyl ester synthase (EC 2.3.1.-), encoded by PES1 [At1g54570].
- [FA0705] CoA 18:2(9Z,12Z) [Linoleoyl-CoA] [chloroplastMembrane] + [GL0201] DG(18:3(9Z,12Z,15Z)/18:3(9Z,12Z,15Z)) [chloroplastMembrane] + 0.55141 prot_Q9LW26 [chloroplast] => Coenzyme A [chloroplast] + [GL0301] TG(18:2(9Z,12Z)_18:3(9Z,12Z,15Z)_18:3(9Z,12Z,15Z)) [plastoglobuli]. phytyl ester synthase (EC 2.3.1.-), encoded by PES2 [At3g26840].
- [FA0705] CoA 18:3(9Z,12Z,15Z) [Linolenoyl-CoA] [chloroplastMembrane] + [GL0201] DG(18:3(9Z,12Z,15Z)/18:3(9Z,12Z,15Z)) [chloroplastMembrane] + 0.548569 prot_Q9ZVN2 [chloroplast] => Coenzyme A [chloroplast] + [GL0301] TG(18:3(9Z,12Z,15Z)/18:3(9Z,12Z,15Z)/18:3(9Z,12Z,15Z)) [plastoglobuli]. phytyl ester synthase (EC 2.3.1.-), encoded by PES1 [At1g54570].
- [FA0705] CoA 18:3(9Z,12Z,15Z) [Linolenoyl-CoA] [chloroplastMembrane] + [GL0201] DG(18:3(9Z,12Z,15Z)/18:3(9Z,12Z,15Z)) [chloroplastMembrane] + 0.55141 prot_Q9LW26 [chloroplast] => Coenzyme A [chloroplast] + [GL0301] TG(18:3(9Z,12Z,15Z)/18:3(9Z,12Z,15Z)/18:3(9Z,12Z,15Z)) [plastoglobuli]. phytyl ester synthase (EC 2.3.1.-), encoded by PES2 [At3g26840].
- [FA0706] 16:0-acp [Hexadecanoyl-[acyl-carrier-protein]] [chloroplast] + [GL0201] DG(18:3(9Z,12Z,15Z)/18:3(9Z,12Z,15Z)) [chloroplastMembrane] + 0.548569 prot_Q9ZVN2 [chloroplast] => holo-[acyl-carrier-protein] [chloroplast] + [GL0301] TG(16:0_18:3(9Z,12Z,15Z)_18:3(9Z,12Z,15Z)) [plastoglobuli]. phytyl ester synthase (EC 2.3.1.-), encoded by PES1 [At1g54570].
- [FA0706] 16:0-acp [Hexadecanoyl-[acyl-carrier-protein]] [chloroplast] + [GL0201] DG(18:3(9Z,12Z,15Z)/18:3(9Z,12Z,15Z)) [chloroplastMembrane] + 0.55141 prot_Q9LW26 [chloroplast] => holo-[acyl-carrier-protein] [chloroplast] + [GL0301] TG(16:0_18:3(9Z,12Z,15Z)_18:3(9Z,12Z,15Z)) [plastoglobuli]. phytyl ester synthase (EC 2.3.1.-), encoded by PES2 [At3g26840].
- [FA0705] CoA 16:1(7Z) [cis-hexadec-7-enoyl-CoA] [chloroplastMembrane] + [GL0201] DG(18:3(9Z,12Z,15Z)/18:3(9Z,12Z,15Z)) [chloroplastMembrane] + 0.548569 prot_Q9ZVN2 [chloroplast] => Coenzyme A [chloroplast] + [GL0301] TG(18:3(9Z,12Z,15Z)/18:3(9Z,12Z,15Z)/16:1(7Z)) [plastoglobuli]. phytyl ester synthase (EC 2.3.1.-), encoded by PES1 [At1g54570].
- [FA0705] CoA 16:1(7Z) [cis-hexadec-7-enoyl-CoA] [chloroplastMembrane] + [GL0201] DG(18:3(9Z,12Z,15Z)/18:3(9Z,12Z,15Z)) [chloroplastMembrane] + 0.55141 prot_Q9LW26 [chloroplast] => Coenzyme A [chloroplast] + [GL0301] TG(18:3(9Z,12Z,15Z)/18:3(9Z,12Z,15Z)/16:1(7Z)) [plastoglobuli]. phytyl ester synthase (EC 2.3.1.-), encoded by PES2 [At3g26840].
- [FA0705] CoA 16:2(7Z,10Z) [(7Z,10Z)-Hexadecadienoyl-CoA] [chloroplastMembrane] + [GL0201] DG(18:3(9Z,12Z,15Z)/18:3(9Z,12Z,15Z)) [chloroplastMembrane] + 0.548569 prot_Q9ZVN2 [chloroplast] => Coenzyme A [chloroplast] + [GL0301] TG(16:2(7Z,10Z)_18:3(9Z,12Z,15Z)_18:3(9Z,12Z,15Z)) [plastoglobuli]. phytyl ester synthase (EC 2.3.1.-), encoded by PES1 [At1g54570].
- [FA0705] CoA 16:2(7Z,10Z) [(7Z,10Z)-Hexadecadienoyl-CoA] [chloroplastMembrane] + [GL0201] DG(18:3(9Z,12Z,15Z)/18:3(9Z,12Z,15Z)) [chloroplastMembrane] + 0.55141 prot_Q9LW26 [chloroplast] => Coenzyme A [chloroplast] + [GL0301] TG(16:2(7Z,10Z)_18:3(9Z,12Z,15Z)_18:3(9Z,12Z,15Z)) [plastoglobuli]. phytyl ester synthase (EC 2.3.1.-), encoded by PES2 [At3g26840].
- [FA0705] CoA 16:3(7Z,10Z,13Z) [(7Z,10Z,13Z)-Hexadecatrienoyl-CoA] [chloroplastMembrane] + [GL0201] DG(18:3(9Z,12Z,15Z)/18:3(9Z,12Z,15Z)) [chloroplastMembrane] + 0.548569 prot_Q9ZVN2 [chloroplast] => Coenzyme A [chloroplast] + [GL0301] TG(16:3(7Z,10Z,13Z)_18:3(9Z,12Z,15Z)_18:3(9Z,12Z,15Z)) [plastoglobuli]. phytyl ester synthase (EC 2.3.1.-), encoded by PES1 [At1g54570].
- [FA0705] CoA 16:3(7Z,10Z,13Z) [(7Z,10Z,13Z)-Hexadecatrienoyl-CoA] [chloroplastMembrane] + [GL0201] DG(18:3(9Z,12Z,15Z)/18:3(9Z,12Z,15Z)) [chloroplastMembrane] + 0.55141 prot_Q9LW26 [chloroplast] => Coenzyme A [chloroplast] + [GL0301] TG(16:3(7Z,10Z,13Z)_18:3(9Z,12Z,15Z)_18:3(9Z,12Z,15Z)) [plastoglobuli]. phytyl ester synthase (EC 2.3.1.-), encoded by PES2 [At3g26840].
- [FA0706] 18:0-acp [Stearoyl-(acyl-carrier-protein)] [chloroplast] + [GL0201] DG(18:3(9Z,12Z,15Z)/18:3(9Z,12Z,15Z)) [chloroplastMembrane] + 0.548569 prot_Q9ZVN2 [chloroplast] => holo-[acyl-carrier-protein] [chloroplast] + [GL0301] TG(18:3(9Z,12Z,15Z)/18:3(9Z,12Z,15Z)/18:0) [plastoglobuli]. phytyl ester synthase (EC 2.3.1.-), encoded by PES1 [At1g54570].
- [FA0706] 18:0-acp [Stearoyl-(acyl-carrier-protein)] [chloroplast] + [GL0201] DG(18:3(9Z,12Z,15Z)/18:3(9Z,12Z,15Z)) [chloroplastMembrane] + 0.55141 prot_Q9LW26 [chloroplast] => holo-[acyl-carrier-protein] [chloroplast] + [GL0301] TG(18:3(9Z,12Z,15Z)/18:3(9Z,12Z,15Z)/18:0) [plastoglobuli]. phytyl ester synthase (EC 2.3.1.-), encoded by PES2 [At3g26840].
- [GL0501] MGDG(16:1(7Z)/16:2(7Z,10Z)) [chloroplastMembrane] + [GL0501] MGDG(18:2(9Z,12Z)_18:3(9Z,12Z,15Z)) [chloroplastMembrane] + 0.033898 prot_Q93Y07 [chloroplast] => [GL0201] DG(16:1(7Z)_16:2(7Z,10Z)) [chloroplastMembrane] + [GL0501] DGDG(18:2(9Z,12Z)_18:3(9Z,12Z,15Z)) [chloroplastMembrane]. galactolipid galactosyltransferase (EC 2.4.1.184), encoded by SFR2 [At3g06510].
- [FA0705] CoA 18:2(9Z,12Z) [Linoleoyl-CoA] [chloroplastMembrane] + [GL0201] DG(16:1(7Z)_16:2(7Z,10Z)) [chloroplastMembrane] + 0.548569 prot_Q9ZVN2 [chloroplast] => Coenzyme A [chloroplast] + [GL0301] TG(16:1(7Z)_16:2(7Z,10Z)_18:2(9Z,12Z)) [plastoglobuli]. phytyl ester synthase (EC 2.3.1.-), encoded by PES1 [At1g54570].
- [FA0705] CoA 18:2(9Z,12Z) [Linoleoyl-CoA] [chloroplastMembrane] + [GL0201] DG(16:1(7Z)_16:2(7Z,10Z)) [chloroplastMembrane] + 0.55141 prot_Q9LW26 [chloroplast] => Coenzyme A [chloroplast] + [GL0301] TG(16:1(7Z)_16:2(7Z,10Z)_18:2(9Z,12Z)) [plastoglobuli]. phytyl ester synthase (EC 2.3.1.-), encoded by PES2 [At3g26840].
- [FA0705] CoA 18:3(9Z,12Z,15Z) [Linolenoyl-CoA] [chloroplastMembrane] + [GL0201] DG(16:1(7Z)_16:2(7Z,10Z)) [chloroplastMembrane] + 0.548569 prot_Q9ZVN2 [chloroplast] => Coenzyme A [chloroplast] + [GL0301] TG(16:1(7Z)_16:2(7Z,10Z)_18:3(9Z,12Z,15Z)) [plastoglobuli]. phytyl ester synthase (EC 2.3.1.-), encoded by PES1 [At1g54570].
- [FA0705] CoA 18:3(9Z,12Z,15Z) [Linolenoyl-CoA] [chloroplastMembrane] + [GL0201] DG(16:1(7Z)_16:2(7Z,10Z)) [chloroplastMembrane] + 0.55141 prot_Q9LW26 [chloroplast] => Coenzyme A [chloroplast] + [GL0301] TG(16:1(7Z)_16:2(7Z,10Z)_18:3(9Z,12Z,15Z)) [plastoglobuli]. phytyl ester synthase (EC 2.3.1.-), encoded by PES2 [At3g26840].
- [FA0705] CoA 16:1(7Z) [cis-hexadec-7-enoyl-CoA] [chloroplastMembrane] + [GL0201] DG(16:1(7Z)_16:2(7Z,10Z)) [chloroplastMembrane] + 0.548569 prot_Q9ZVN2 [chloroplast] => Coenzyme A [chloroplast] + [GL0301] TG(16:1(7Z)_16:1(7Z)_16:2(7Z,10Z)) [plastoglobuli]. phytyl ester synthase (EC 2.3.1.-), encoded by PES1 [At1g54570].
- [FA0705] CoA 16:1(7Z) [cis-hexadec-7-enoyl-CoA] [chloroplastMembrane] + [GL0201] DG(16:1(7Z)_16:2(7Z,10Z)) [chloroplastMembrane] + 0.55141 prot_Q9LW26 [chloroplast] => Coenzyme A [chloroplast] + [GL0301] TG(16:1(7Z)_16:1(7Z)_16:2(7Z,10Z)) [plastoglobuli]. phytyl ester synthase (EC 2.3.1.-), encoded by PES2 [At3g26840].
- [FA0705] CoA 16:2(7Z,10Z) [(7Z,10Z)-Hexadecadienoyl-CoA] [chloroplastMembrane] + [GL0201] DG(16:1(7Z)_16:2(7Z,10Z)) [chloroplastMembrane] + 0.548569 prot_Q9ZVN2 [chloroplast] => Coenzyme A [chloroplast] + [GL0301] TG(16:1(7Z)_16:2(7Z,10Z)_16:2(7Z,10Z)) [plastoglobuli]. phytyl ester synthase (EC 2.3.1.-), encoded by PES1 [At1g54570].
- [FA0705] CoA 16:2(7Z,10Z) [(7Z,10Z)-Hexadecadienoyl-CoA] [chloroplastMembrane] + [GL0201] DG(16:1(7Z)_16:2(7Z,10Z)) [chloroplastMembrane] + 0.55141 prot_Q9LW26 [chloroplast] => Coenzyme A [chloroplast] + [GL0301] TG(16:1(7Z)_16:2(7Z,10Z)_16:2(7Z,10Z)) [plastoglobuli]. phytyl ester synthase (EC 2.3.1.-), encoded by PES2 [At3g26840].
- [FA0706] 16:0-acp [Hexadecanoyl-[acyl-carrier-protein]] [chloroplast] + [GL0201] DG(16:1(7Z)_16:2(7Z,10Z)) [chloroplastMembrane] + 0.548569 prot_Q9ZVN2 [chloroplast] => holo-[acyl-carrier-protein] [chloroplast] + [GL0301] TG(16:0_16:1(7Z)_16:2(7Z,10Z)) [plastoglobuli]. phytyl ester synthase (EC 2.3.1.-), encoded by PES1 [At1g54570].
- [FA0706] 16:0-acp [Hexadecanoyl-[acyl-carrier-protein]] [chloroplast] + [GL0201] DG(16:1(7Z)_16:2(7Z,10Z)) [chloroplastMembrane] + 0.55141 prot_Q9LW26 [chloroplast] => holo-[acyl-carrier-protein] [chloroplast] + [GL0301] TG(16:0_16:1(7Z)_16:2(7Z,10Z)) [plastoglobuli]. phytyl ester synthase (EC 2.3.1.-), encoded by PES2 [At3g26840].
- [FA0705] CoA 16:3(7Z,10Z,13Z) [(7Z,10Z,13Z)-Hexadecatrienoyl-CoA] [chloroplastMembrane] + [GL0201] DG(16:1(7Z)_16:2(7Z,10Z)) [chloroplastMembrane] + 0.548569 prot_Q9ZVN2 [chloroplast] => Coenzyme A [chloroplast] + [GL0301] TG(16:1(7Z)_16:2(7Z,10Z)_16:3(7Z,10Z,13Z)) [plastoglobuli]. phytyl ester synthase (EC 2.3.1.-), encoded by PES1 [At1g54570].
- [FA0705] CoA 16:3(7Z,10Z,13Z) [(7Z,10Z,13Z)-Hexadecatrienoyl-CoA] [chloroplastMembrane] + [GL0201] DG(16:1(7Z)_16:2(7Z,10Z)) [chloroplastMembrane] + 0.55141 prot_Q9LW26 [chloroplast] => Coenzyme A [chloroplast] + [GL0301] TG(16:1(7Z)_16:2(7Z,10Z)_16:3(7Z,10Z,13Z)) [plastoglobuli]. phytyl ester synthase (EC 2.3.1.-), encoded by PES2 [At3g26840].
- [FA0706] 18:0-acp [Stearoyl-(acyl-carrier-protein)] [chloroplast] + [GL0201] DG(16:1(7Z)_16:2(7Z,10Z)) [chloroplastMembrane] + 0.548569 prot_Q9ZVN2 [chloroplast] => holo-[acyl-carrier-protein] [chloroplast] + [GL0301] TG(16:1(7Z)/16:2(7Z,10Z)/18:0) [plastoglobuli]. phytyl ester synthase (EC 2.3.1.-), encoded by PES1 [At1g54570].
- [FA0706] 18:0-acp [Stearoyl-(acyl-carrier-protein)] [chloroplast] + [GL0201] DG(16:1(7Z)_16:2(7Z,10Z)) [chloroplastMembrane] + 0.55141 prot_Q9LW26 [chloroplast] => holo-[acyl-carrier-protein] [chloroplast] + [GL0301] TG(16:1(7Z)/16:2(7Z,10Z)/18:0) [plastoglobuli]. phytyl ester synthase (EC 2.3.1.-), encoded by PES2 [At3g26840].
- [FA0706] 18:1(9Z)-acp [Oleoyl-(acyl-carrier-protein)] [chloroplast] + [GL0201] DG(16:1(7Z)_16:2(7Z,10Z)) [chloroplastMembrane] + 0.548569 prot_Q9ZVN2 [chloroplast] => holo-[acyl-carrier-protein] [chloroplast] + [GL0301] TG(16:1(7Z)_16:2(7Z,10Z)_18:1(9Z)) [plastoglobuli]. phytyl ester synthase (EC 2.3.1.-), encoded by PES1 [At1g54570].
- [FA0706] 18:1(9Z)-acp [Oleoyl-(acyl-carrier-protein)] [chloroplast] + [GL0201] DG(16:1(7Z)_16:2(7Z,10Z)) [chloroplastMembrane] + 0.55141 prot_Q9LW26 [chloroplast] => holo-[acyl-carrier-protein] [chloroplast] + [GL0301] TG(16:1(7Z)_16:2(7Z,10Z)_18:1(9Z)) [plastoglobuli]. phytyl ester synthase (EC 2.3.1.-), encoded by PES2 [At3g26840].
- [GL0501] MGDG(16:1(7Z)/16:2(7Z,10Z)) [chloroplastMembrane] + [GL0501] MGDG(18:3(9Z,12Z,15Z)/18:3(9Z,12Z,15Z)) [chloroplastMembrane] + 0.033898 prot_Q93Y07 [chloroplast] => [GL0201] DG(16:1(7Z)_16:2(7Z,10Z)) [chloroplastMembrane] + [GL0501] DGDG(18:3(9Z,12Z,15Z)/18:3(9Z,12Z,15Z)) [chloroplastMembrane]. galactolipid galactosyltransferase (EC 2.4.1.184), encoded by SFR2 [At3g06510].
- [GL0501] MGDG(16:1(7Z)/16:2(7Z,10Z)) [chloroplastMembrane] + [GL0501] MGDG(18:3(9Z,12Z,15Z)/16:2(7Z,10Z)), prokaryotic [chloroplastMembrane] + 0.033898 prot_Q93Y07 [chloroplast] => [GL0201] DG(16:1(7Z)_16:2(7Z,10Z)) [chloroplastMembrane] + [GL0501] DGDG(18:3(9Z,12Z,15Z)/16:2(7Z,10Z)), prokaryotic [chloroplastMembrane]. galactolipid galactosyltransferase (EC 2.4.1.184), encoded by SFR2 [At3g06510].
- [GL0501] MGDG(16:1(7Z)/16:2(7Z,10Z)) [chloroplastMembrane] + [GL0501] MGDG(18:3(9Z,12Z,15Z)/16:3(7Z,10Z,13Z)), prokaryotic [chloroplastMembrane] + 0.033898 prot_Q93Y07 [chloroplast] => [GL0201] DG(16:1(7Z)_16:2(7Z,10Z)) [chloroplastMembrane] + [GL0501] DGDG(18:3(9Z,12Z,15Z)/16:3(7Z,10Z,13Z)), prokaryotic [chloroplastMembrane]. galactolipid galactosyltransferase (EC 2.4.1.184), encoded by SFR2 [At3g06510].
- [GL0501] MGDG(16:1(7Z)/16:2(7Z,10Z)) [chloroplastMembrane] + [GL0501] MGDG(18:2(9Z,12Z)_18:3(9Z,12Z,15Z)) [chloroplastMembrane] + 0.033898 prot_Q93Y07 [chloroplast] => [GL0201] DG(18:2(9Z,12Z)_18:3(9Z,12Z,15Z)) [chloroplastMembrane] + [GL0501] DGDG(16:1(7Z)_16:2(7Z,10Z)) [chloroplastMembrane]. galactolipid galactosyltransferase (EC 2.4.1.184), encoded by SFR2 [At3g06510].
- [GL0501] MGDG(16:0/16:0) [chloroplastMembrane] + [GL0501] MGDG(18:3(9Z,12Z,15Z)/18:3(9Z,12Z,15Z)) [chloroplastMembrane] + 0.033898 prot_Q93Y07 [chloroplast] => [GL0201] DG(16:0/16:0) [chloroplastMembrane] + [GL0501] DGDG(18:3(9Z,12Z,15Z)/18:3(9Z,12Z,15Z)) [chloroplastMembrane]. galactolipid galactosyltransferase (EC 2.4.1.184), encoded by SFR2 [At3g06510].
- [GL0501] MGDG(16:1(7Z)/16:2(7Z,10Z)) [chloroplastMembrane] + [GL0501] MGDG(18:3(9Z,12Z,15Z)/18:3(9Z,12Z,15Z)) [chloroplastMembrane] + 0.033898 prot_Q93Y07 [chloroplast] => [GL0201] DG(18:3(9Z,12Z,15Z)/18:3(9Z,12Z,15Z)) [chloroplastMembrane] + [GL0501] DGDG(16:1(7Z)_16:2(7Z,10Z)) [chloroplastMembrane]. galactolipid galactosyltransferase (EC 2.4.1.184), encoded by SFR2 [At3g06510].
- [GL0501] MGDG(16:2(7Z,10Z)/16:2(7Z,10Z)) [chloroplastMembrane] + [GL0501] MGDG(18:2(9Z,12Z)_18:3(9Z,12Z,15Z)) [chloroplastMembrane] + 0.033898 prot_Q93Y07 [chloroplast] => [GL0201] DG(16:2(7Z,10Z)/16:2(7Z,10Z)) [chloroplastMembrane] + [GL0501] DGDG(18:2(9Z,12Z)_18:3(9Z,12Z,15Z)) [chloroplastMembrane]. galactolipid galactosyltransferase (EC 2.4.1.184), encoded by SFR2 [At3g06510].
- [FA0706] 18:1(9Z)-acp [Oleoyl-(acyl-carrier-protein)] [chloroplast] + [GL0201] DG(16:2(7Z,10Z)/16:2(7Z,10Z)) [chloroplastMembrane] + 0.548569 prot_Q9ZVN2 [chloroplast] => holo-[acyl-carrier-protein] [chloroplast] + [GL0301] TG(16:2(7Z,10Z)_16:2(7Z,10Z)_18:1(9Z)) [plastoglobuli]. phytyl ester synthase (EC 2.3.1.-), encoded by PES1 [At1g54570].